1400147.3 (emmamglass/ProbioticsAndWomensHealth): Ascorbate and aldarate metabolism
Organism: Enterobacter cloacae UCI 24
9 reactions and 15 genes.
The model file names no subsystems; reactions are grouped by the subsystem or pathway that their identifiers have in BiGG, VMH, KEGG or MetaCyc, so a group may be only a fragment of its pathway.
Gene identifiers with a prefix, such as ecln:ECNIH4_19990, appear to be sequence matches in KEGG and can belong to other species.

1. D-Glucuronolactone:NAD+ oxidoreductase, EC 1.2.1.3
   Glucurone + 2 H2O + NAD ⇌ D-Glucarate + NADH + 3 H+  (cytosol)
   Genes: ecln:ECNIH4_19990

2. D-Glucarate hydro-lyase, EC 4.2.1.40
   D-Glucarate ⇌ 5-Dehydro-4-deoxy-D-glucarate + H2O  (cytosol)
   Genes: ecln:ECNIH4_04845 or azl:AZL_a04700

3. 5-Dehydro-4-deoxy-D-glucarate tartronate-semialdehyde-lyase, EC 4.1.2.20
   5-Dehydro-4-deoxy-D-glucarate ⇌ Tartronate semialdehyde + Pyruvate  (cytosol)
   Genes: ecln:ECNIH4_03255

4. rxn02346, EC 4.1.2.20
   Pyruvate + Tartronate semialdehyde ⇌ 2-Dehydro-3-deoxy-D-glucarate  (cytosol)
   Genes: ecln:ECNIH4_03255

5. D-glucarate hydro-lyase, EC 4.2.1.40
   D-Glucarate ⇌ 2-Dehydro-3-deoxy-D-glucarate + H2O  (cytosol)
   Genes: ecln:ECNIH4_04845 or azl:AZL_a04700

6. rxn07486, EC 2.7.1.69
   L-Ascorbate + Protein N-pros-phosphohistidine ⇌ L-Ascorbate 6-phosphate + Protein histidine  (cytosol)
   Genes: ecln:ECNIH4_07110 or ecln:ECNIH4_07100 or ecle:ECNIH2_03135 or ecln:ECNIH4_07105 or ecln:ECNIH4_20685 or ecln:ECNIH4_20675 or sda:GGS_0236

7. L-ascorbate 6-phosphate lactonase, EC 3.1.1.-
   H2O + L-Ascorbate 6-phosphate ⇌ 3-keto-L-gulonate-6-phosphate  (cytosol)
   Genes: enc:ECL_00586 or saci:Sinac_5692

8. L-Arabinono-1,4-lactone lactonohydrolase, EC 3.1.1.15
   L-Arabinono-1,4-lactone + H2O ⇌ L-Arabinonate + H+  (cytosol)
   Genes: lch:Lcho_3534

9. D-galactarate hydro-lyase, EC 4.2.1.42
   D-Mucic acid → H2O + 5-Dehydro-4-deoxy-D-glucarate  (cytosol)
   Genes: ecln:ECNIH4_03250